Organism: Homo sapiens
Category: Metabolic

Summary
A triglyceride (TG, triacylglycerol, TAG, or triacylglyceride) is an ester derived from glycerol and three fatty acids. Triglycerides are the main constituents of body fat in humans and other animals, as well as vegetable fat. They are also present in the blood to enable the bidirectional transference of adipose fat and blood glucose from the liver, and are a major component of human skin oils. (Wikipedia) De novo biosynthesis of triglycerides is also known as the phosphatidic acid pathway, and it is mainly associated with the liver and adipose tissue. All membrane-localized enzymes are coloured dark green in the image. First, dihydroxyacetone phosphate (or glycerone phosphate) from glycolysis is used by the cytosolic enzyme glycerol-3-phosphate dehydrogenase [NAD(+)] to synthesize sn-glycerol 3-phosphate. Second, the mitochondrial outer membrane enzyme glycerol-3-phosphate acyltransferase esterifies an acyl-group to the sn-1 position of sn-glycerol 3-phosphate to form 1-acyl-sn-glycerol 3-phosphate (lysophosphatidic acid or LPA). The next three steps are localized to the endoplasmic reticulum membrane. The enzyme 1-acyl-sn-glycerol-3-phosphate acyltransferase converts LPA into phosphatidic acid (1,2-diacyl-sn-glycerol 3-phosphate) by esterifying an acyl-group to the sn-2 position of the glycerol backbone. Next, magnesium-dependent phosphatidate phosphatase catalyzes the conversion of phosphatidic acid into diacylglycerol. Last, the enzyme diacylglycerol O-acyltransferase synthesizes triacylglycerol from diacylglycerol and a fatty acyl-CoA.

Proteins
Glycerol-3-phosphate acyltransferase 1, mitochondrial (GPAM, Q9HCL2); Glycerol-3-phosphate dehydrogenase [NAD(+)], cytoplasmic (GPD1, P21695); 1-acyl-sn-glycerol-3-phosphate acyltransferase alpha (AGPAT1, Q99943); Diacylglycerol O-acyltransferase 1 (DGAT1, O75907); Phosphatidate phosphatase LPIN1 (LPIN1, Q14693)

Metabolites
Coenzyme A; DG(i-24:0/16:0/0:0); Dihydroxyacetone phosphate; Glycerol 3-phosphate; Hydrogen Ion; Isotetracosanoyl-CoA; LPA(i-24:0/0:0); NAD; NADH; Octanoyl-CoA; PA(i-24:0/16:0); Palmityl-CoA; Phosphate; TG(i-24:0/16:0/8:0); Water

Reactions and transport
1. NADH + Dihydroxyacetone phosphate + Hydrogen Ion => NAD + Glycerol 3-phosphate; enzyme: Glycerol-3-phosphate dehydrogenase [NAD(+)], cytoplasmic (GPD1)
2. Isotetracosanoyl-CoA + Glycerol 3-phosphate => Coenzyme A + LPA(i-24:0/0:0); enzyme: Glycerol-3-phosphate acyltransferase 1, mitochondrial (GPAM)
3. Palmityl-CoA + LPA(i-24:0/0:0) => Coenzyme A + PA(i-24:0/16:0); enzyme: 1-acyl-sn-glycerol-3-phosphate acyltransferase alpha (AGPAT1)
4. PA(i-24:0/16:0) + Water => DG(i-24:0/16:0/0:0) + Phosphate; enzyme: Phosphatidate phosphatase LPIN1 (LPIN1)
5. DG(i-24:0/16:0/0:0) + Octanoyl-CoA => Coenzyme A + TG(i-24:0/16:0/8:0); enzyme: Diacylglycerol O-acyltransferase 1 (DGAT1)

Linked pathways
Glycolysis via Dihydroxyacetone phosphate

References
PMID 18238778, PMID 21873652, PMID 16214399, PMID 8944226, PMID 24549054, PMID 7772607, PMID 14702039, PMID 17974005

Pathway: De Novo Triacylglycerol Biosynthesis TG(i-24:0/16:0/8:0) (SMP0042607, PW043511)